Metabolite Repair in an organism or community that the file does not name
Subsystem of SRR9275470.asm1 (Gibbons-Lab/2021_microbiome_course_data), a genome-scale metabolic model of an organism or community that the file does not name. It holds 8 reactions and 1 gene.
The model file names no subsystems; reactions are grouped by the subsystem or pathway that their identifiers have in BiGG, VMH, KEGG or MetaCyc, so a group may be only a fragment of its pathway.

1. NADH hydratase
   H2O + Nicotinamide adenine dinucleotide - reduced => (R)-NADHX  (cytosol)
   Genes: k141_67_87 (can also be spontaneous)

2. NADHX epimerase
   Adenosine 5'-(3-{5-[(2S)-5-carbamoyl-2-hydroxy-3,4-dihydropyridin-1-yl]-5-deoxy-?-D-ribofuranosyl} dihydrogen diphosphate) <=> (R)-NADHX  (cytosol)

3. NADH hydratase
   H2O + Nicotinamide adenine dinucleotide - reduced => Adenosine 5'-(3-{5-[(2S)-5-carbamoyl-2-hydroxy-3,4-dihydropyridin-1-yl]-5-deoxy-?-D-ribofuranosyl} dihydrogen diphosphate)  (cytosol)
   Genes: k141_67_87 (can also be spontaneous)

4. NADHX dehydratase
   ADP + Adenosine 5'-(3-{5-[(2S)-5-carbamoyl-2-hydroxy-3,4-dihydropyridin-1-yl]-5-deoxy-?-D-ribofuranosyl} dihydrogen diphosphate) => AMP + H+ + Nicotinamide adenine dinucleotide - reduced + Phosphate  (cytosol)

5. NADPH hydratase
   H2O + Nicotinamide adenine dinucleotide phosphate - reduced => (R)-NADPHX  (cytosol)
   Genes: k141_67_87 (can also be spontaneous)

6. NADPHX epimerase
   (R)-NADPHX <=> (S)-NADPHX  (cytosol)

7. NADPHX dehydratase
   ADP + (S)-NADPHX => AMP + H+ + Nicotinamide adenine dinucleotide phosphate - reduced + Phosphate  (cytosol)

8. NADPH hydratase
   H2O + Nicotinamide adenine dinucleotide phosphate - reduced => (S)-NADPHX  (cytosol)
   Genes: k141_67_87 (can also be spontaneous)